One subsystem of GCA_029023785.1 (dienerlab/2026_strain_course), a genome-scale metabolic model of an organism or community that the file does not name: 23 reactions and 7 genes.

reaction | equation | compartment | EC | gene rule | PMID
ATP:acetate phosphotransferase | ATP + Acetate <=> ADP + Acetylphosphate | cytosol | 2.7.2.1 | CP118955_1_2131 | -
Ethanol:NAD+ oxidoreductase | NAD + Ethanol <=> H+ + NADH + Acetaldehyde | cytosol | 1.1.1.1 | CP118955_1_201 or CP118955_1_213 or CP118955_1_278 | -
propanoyl-CoA:phosphate propanoyltransferase | Phosphate + Propionyl-CoA <=> CoA + Propionyl phosphate | cytosol | 2.3.1.222 | CP118955_1_584 | -
ATP:propanoate phosphotransferase | ATP + Propionate <=> ADP + Propionyl phosphate | cytosol | 2.7.2.15, 2.7.2.1 | CP118955_1_2131 | -
Glycerol:NAD+ oxidoreductase | NAD + Glycerol <=> H+ + NADH + D-Glyceraldehyde | cytosol | 1.1.1.1 | CP118955_1_1575 or CP118955_1_201 or CP118955_1_213 or CP118955_1_269 or CP118955_1_278 | -
ATP:butanoate 1-phosphotransferase | ATP + Butyrate <=> ADP + Butanoylphosphate | cytosol | 2.7.2.7, 2.7.2.1, 2.7.2.15, 2.7.2.14 | - | -
Retinol:NAD+ oxidoreductase | NAD + Retinol <=> H+ + NADH + Retinal | cytosol | 1.1.1.1 | CP118955_1_201 or CP118955_1_213 or CP118955_1_278 | -
(R)-Mevalonate:NAD+ oxidoreductase | NADH + Mevaldate => NAD + Mevalonic acid | cytosol | 1.1.1.1 | CP118955_1_201 or CP118955_1_213 or CP118955_1_278 | -
Propane-1,3-diol:NAD+ 1-oxidoreductase | H+ + NADH + Propanal <=> NAD + Optal | cytosol | 1.1.1.1 | CP118955_1_201 or CP118955_1_213 or CP118955_1_278 | -
Phenylethylalcohol:NAD+ oxidoreductase | NAD + 2-phenylethanol <=> H+ + NADH + alpha-Tolualdehyde | cytosol | 1.1.1.1 | CP118955_1_201 or CP118955_1_213 or CP118955_1_278 | -
ATP:branched-chain-fatty-acid 1-phosphotransferase | H+ + ATP + Isobutyrate <=> ADP + 2-Methylpropionyl phosphate | cytosol | 2.7.2.7, 2.7.2.1, 2.7.2.15, 2.7.2.14 | - | -
4-Hydroxyphenylethanol:NAD+ oxidoreductase | NAD + Tyrosol <=> H+ + NADH + 4-Hydroxyphenylacetaldehyde | cytosol | 1.1.1.1 | CP118955_1_201 or CP118955_1_213 or CP118955_1_278 | -
rxn03282 | NAD + 5beta-Cholestane-3alpha,7alpha,26-triol <=> H+ + NADH + 3alpha,7alpha-Dihydroxy-5beta-cholestan-26-al | cytosol | 1.1.1.1 | CP118955_1_201 or CP118955_1_213 or CP118955_1_278 | -
3,4-Dihydroxyphenylethyleneglycol:NAD+ oxidoreductase | NAD + 3,4-Dihydroxyphenylethyleneglycol <=> H+ + NADH + 3,4-Dihydroxymandelaldehyde | cytosol | 1.1.1.1 | CP118955_1_201 or CP118955_1_213 or CP118955_1_278 | -
3-Methylbutanol:NAD(P) oxidoreductase | NAD + Isoamyl alcohol <=> H+ + NADH + 3-Methylbutanal | cytosol | 1.1.1.1 | CP118955_1_201 or CP118955_1_213 or CP118955_1_278 | -
1-hydroxymethylnaphthalene:NAD+ oxidoreductase | NAD + 1-Naphthalenemethanol <=> H+ + NADH + 1-Naphthaldehyde | cytosol | 1.1.1.1 | CP118955_1_201 or CP118955_1_213 or CP118955_1_278 | -
(2-naphthyl)methanol:NAD+ oxidoreductase | NAD + (2-Naphthyl)methanol <=> H+ + NADH + 2-Naphthaldehyde | cytosol | 1.1.1.1 | CP118955_1_201 or CP118955_1_213 or CP118955_1_278 | -
Trichloroethanol:NAD+ oxidoreductase | H+ + NADH + Chloral hydrate => H2O + NAD + Trichloroethanol | cytosol | 1.1.1.1 | CP118955_1_201 or CP118955_1_213 or CP118955_1_278 | -
alcophosphamide:NAD+ oxidoreductase | H+ + NADH + Aldophosphamide <=> NAD + Alcophosphamide | cytosol | 1.1.1.1 | CP118955_1_201 or CP118955_1_213 or CP118955_1_278 | -
2-phenyl-1,3-propanediol monocarbamate:NAD+ oxidoreductase | NAD + 2-Phenyl-1,3-propanediol monocarbamate <=> H+ + NADH + 3-Carbamoyl-2-phenylpropionaldehyde | cytosol | 1.1.1.1 | CP118955_1_201 or CP118955_1_213 or CP118955_1_278 | -
4-hydroxy-5-phenyltetrahydro-1,3-oxazin-2-one:NAD+ oxidoreductase | NAD + 4-Hydroxy-5-phenyltetrahydro-1,3-oxazin-2-one <=> H+ + NADH + 5-Phenyl-1,3-oxazinane-2,4-dione | cytosol | 1.1.1.1 | CP118955_1_201 or CP118955_1_213 or CP118955_1_278 | -
trans-3-Chloro-2-propene-1-ol:NAD+ oxidoreductase | NAD + trans-3-Chloro-2-propene-1-ol <=> H+ + NADH + 3-Chloroallyl aldehyde | cytosol | 1.1.1.1 | CP118955_1_201 or CP118955_1_213 or CP118955_1_278 | -
cis-3-Chloro-2-propene-1-ol:NAD+ oxidoreductase | NAD + cis-3-Chloro-2-propene-1-ol <=> H+ + NADH + cis-3-Chloroallyl aldehyde | cytosol | 1.1.1.1 | CP118955_1_201 or CP118955_1_213 or CP118955_1_278 | -

Genes: CP118955_1_2131, CP118955_1_201, CP118955_1_213, CP118955_1_278, CP118955_1_584, CP118955_1_1575, CP118955_1_269

Subsystem: (S)-propane-1,2-diol degradation